A KEGG organism pathway
Organism: Rossellomorea sp. y25 (Prokaryotes > Bacteria > Bacilli > Rossellomorea) (part 4 of 8)
Projected from a reference pathway through KEGG orthologs, so not all of it need apply to this organism.

[Reaction sequence 47]
(2) Geranyl diphosphate + Isopentenyl diphosphate <=> trans,trans-Farnesyl diphosphate. Geranyl diphosphate + Isopentenyl diphosphate <=> Diphosphate + trans,trans-Farnesyl diphosphate (R02003, EC 2.5.1.10). Catalysed by geranylgeranyl diphosphate synthase, type II: V2W31_14870.
(3) trans,trans-Farnesyl diphosphate + Isopentenyl diphosphate <=> Geranylgeranyl diphosphate. trans,trans-Farnesyl diphosphate + Isopentenyl diphosphate <=> Diphosphate + Geranylgeranyl diphosphate (R02061, EC 2.5.1.29). Catalysed by geranylgeranyl diphosphate synthase, type II: V2W31_14870.

[Reaction sequence 48]
(1) L-Glutamate <=> L-Glutamyl 5-phosphate. ATP + L-Glutamate <=> ADP + L-Glutamyl 5-phosphate (R00239, EC 2.7.2.11). Catalysed by glutamate 5-kinase: proB (V2W31_12650).
(2) L-Glutamyl 5-phosphate <=> L-Glutamate 5-semialdehyde. L-Glutamate 5-semialdehyde + Orthophosphate + NADP+ <=> L-Glutamyl 5-phosphate + NADPH + H+ (R03313, EC 1.2.1.41). Catalysed by glutamate-5-semialdehyde dehydrogenase: V2W31_12645.
(3) L-Glutamate 5-semialdehyde <=> (S)-1-Pyrroline-5-carboxylate. L-Glutamate 5-semialdehyde <=> (S)-1-Pyrroline-5-carboxylate + H2O (R03314). Non-enzymatic.
(4) (S)-1-Pyrroline-5-carboxylate <=> L-Proline. Reaction R01251 (proC), as in step 3 of reaction sequence 45.

[Reaction sequence 49]
(1) Pyruvate + Thiamin diphosphate => 2-(alpha-Hydroxyethyl)thiamine diphosphate. Pyruvate + Thiamin diphosphate <=> 2-(alpha-Hydroxyethyl)thiamine diphosphate + CO2 (R00014, EC 1.2.4.1, 2.2.1.6). Catalysed by pyruvate dehydrogenase E1 component subunit alpha: pdhA (V2W31_02365), pdhA (V2W31_09085); pyruvate dehydrogenase E1 component subunit beta: V2W31_09090; acetolactate synthase I/II/III large subunit: ilvB; acetolactate synthase I/III small subunit: ilvN.
(2) 2-(alpha-Hydroxyethyl)thiamine diphosphate + Enzyme N6-(lipoyl)lysine <=> [Dihydrolipoyllysine-residue acetyltransferase] S-acetyldihydrolipoyllysine + Thiamin diphosphate (R03270, EC 1.2.4.1). Catalysed by pyruvate dehydrogenase E1 component subunit alpha: pdhA; pyruvate dehydrogenase E1 component subunit beta: V2W31_09090.
(3) [Dihydrolipoyllysine-residue acetyltransferase] S-acetyldihydrolipoyllysine => Acetyl-CoA + Enzyme N6-(dihydrolipoyl)lysine. Acetyl-CoA + Enzyme N6-(dihydrolipoyl)lysine <=> CoA + [Dihydrolipoyllysine-residue acetyltransferase] S-acetyldihydrolipoyllysine (R02569, EC 2.3.1.12). Catalysed by pyruvate dehydrogenase E2 component (dihydrolipoyllysine-residue acetyltransferase): V2W31_02375, V2W31_09095.
- Alternative to steps 1-3: Pyruvate <=> Acetyl-CoA. Pyruvate + CoA + NAD+ <=> Acetyl-CoA + CO2 + NADH + H+ (R00209, EC 1.2.1.104). Catalysed by pyruvate dehydrogenase E1 component subunit alpha: pdhA; pyruvate dehydrogenase E1 component subunit beta: V2W31_09090; dihydrolipoyl dehydrogenase: lpdA; pyruvate dehydrogenase E2 component (dihydrolipoyllysine-residue acetyltransferase): V2W31_02375, V2W31_09095. Alternatively: 2 Reduced ferredoxin + Acetyl-CoA + CO2 + 2 H+ <=> 2 Oxidized ferredoxin + Pyruvate + CoA (R01196, EC 1.2.7.11). Catalysed by 2-oxoglutarate/2-oxoacid ferredoxin oxidoreductase subunit alpha: V2W31_10310; 2-oxoglutarate/2-oxoacid ferredoxin oxidoreductase subunit beta: V2W31_10315.
(4) Enzyme N6-(dihydrolipoyl)lysine <=> Enzyme N6-(lipoyl)lysine. Reaction R07618 (lpdA), as in step 6 of reaction sequence 3.

[Reaction sequence 50]
(1) Phosphatidate <=> CDP-diacylglycerol. CTP + Phosphatidate <=> Diphosphate + CDP-diacylglycerol (R01799, EC 2.7.7.41). Catalysed by phosphatidate cytidylyltransferase: V2W31_10080.
(2) CDP-diacylglycerol <=> Phosphatidylserine. CDP-diacylglycerol + L-Serine <=> CMP + Phosphatidylserine (R01800, EC 2.7.8.8). Catalysed by CDP-diacylglycerol---serine O-phosphatidyltransferase: pssA (V2W31_10845), pssA (V2W31_15705).
(3) Phosphatidylserine <=> Phosphatidylethanolamine. Phosphatidylserine <=> Phosphatidylethanolamine + CO2 (R02055, EC 4.1.1.65). Catalysed by phosphatidylserine decarboxylase: V2W31_15700.

[Reaction sequence 51]
(1) Carbamoyl phosphate + L-Ornithine <=> L-Citrulline. Carbamoyl phosphate + L-Ornithine <=> Orthophosphate + L-Citrulline (R01398, EC 2.1.3.3). Catalysed by ornithine carbamoyltransferase: argF (V2W31_01870).
(2) L-Citrulline + L-Aspartate <=> N-(L-Arginino)succinate. ATP + L-Citrulline + L-Aspartate <=> AMP + Diphosphate + N-(L-Arginino)succinate (R01954, EC 6.3.4.5). Catalysed by argininosuccinate synthase: V2W31_17915.
(3) N-(L-Arginino)succinate <=> L-Arginine + Fumarate. N-(L-Arginino)succinate <=> Fumarate + L-Arginine (R01086, EC 4.3.2.1). Catalysed by argininosuccinate lyase: argH (V2W31_17910).

[Reaction sequence 52]
(1) Octanoyl-[acp] <=> [Glycine cleavage system H]-N6-octanoyl-L-lysine. Octanoyl-[acp] + Glycine cleavage system H <=> [Glycine cleavage system H]-N6-octanoyl-L-lysine + Acyl-carrier protein (R12428, EC 2.3.1.181). Catalysed by lipoyl(octanoyl) transferase: V2W31_14985.
(2) [Glycine cleavage system H]-N6-octanoyl-L-lysine <=> Dihydrolipoylprotein. [Glycine cleavage system H]-N6-octanoyl-L-lysine + [Fe-S] cluster scaffold protein carrying a [4Fe-4S]2+ cluster + 2 S-Adenosyl-L-methionine + 2 Reduced [2Fe-2S] ferredoxin + 8 H+ <=> Dihydrolipoylprotein + [Fe-S] cluster scaffold protein + 2 Hydrogen sulfide + 4 Fe2+ + 2 L-Methionine + 2 5'-Deoxyadenosine + 2 Oxidized [2Fe-2S] ferredoxin (R12424, EC 2.8.1.8). Catalysed by lipoyl synthase: lipA (V2W31_19185).
(3) Dihydrolipoylprotein <=> Enzyme N6-(dihydrolipoyl)lysine. Dihydrolipoylprotein + Lipoyl-carrier protein E2 <=> Glycine cleavage system H + Enzyme N6-(dihydrolipoyl)lysine (R12432, EC 2.3.1.204). Catalysed by lipoyl-[GcvH]:protein N-lipoyltransferase: V2W31_22335.

[Reaction sequence 53]
(1) L-Serine <=> O-Acetyl-L-serine. L-Serine + Acetyl-CoA <=> O-Acetyl-L-serine + CoA (R00586, EC 2.3.1.30). Catalysed by serine O-acetyltransferase: cysE (V2W31_00625).
(2) O-Acetyl-L-serine + Hydrogen sulfide <=> L-Cysteine. O-Acetyl-L-serine + Hydrogen sulfide <=> L-Cysteine + Acetate (R00897, EC 2.5.1.47). Catalysed by cysteine synthase: cysK (V2W31_00455), cysK (V2W31_18245).

[Reaction sequence 54]
(1) Acetyl-CoA <=> Acetyl phosphate. Acetyl-CoA + Orthophosphate <=> CoA + Acetyl phosphate (R00230, EC 2.3.1.8). Catalysed by phosphate acetyltransferase: pta (V2W31_22340).
(2) Acetyl phosphate <=> Acetate. ATP + Acetate <=> ADP + Acetyl phosphate (R00315, EC 2.7.2.1). Catalysed by acetate kinase: V2W31_17930.

[Reaction sequence 55]
(1) UDP-glucose <=> UDP-glucuronate. UDP-glucose + H2O + 2 NAD+ <=> UDP-glucuronate + 2 NADH + 2 H+ (R00286, EC 1.1.1.22). Catalysed by UDPglucose 6-dehydrogenase: V2W31_20610, V2W31_21670.
(2) UDP-glucuronate <=> UDP-D-galacturonate (R01385, EC 5.1.3.6). Catalysed by UDP-glucuronate 4-epimerase: V2W31_16700.

[Reaction sequence 56 (genes listed for only part of it)]
(1) beta-D-Glucose 6-phosphate <=> D-Glucono-1,5-lactone 6-phosphate. beta-D-Glucose 6-phosphate + NADP+ <=> D-Glucono-1,5-lactone 6-phosphate + NADPH + H+ (R02736, EC 1.1.1.363, 1.1.1.49). Catalysed by glucose-6-phosphate 1-dehydrogenase: zwf (V2W31_14670). Alternatively: beta-D-Glucose 6-phosphate + NAD+ <=> D-Glucono-1,5-lactone 6-phosphate + NADH + H+ (R10907, EC 1.1.1.363). Catalysed by glucose-6-phosphate 1-dehydrogenase: zwf.
(2) D-Glucono-1,5-lactone 6-phosphate <=> 6-Phospho-D-gluconate. Reaction R02035. No gene is listed for this step.
(3) 6-Phospho-D-gluconate <=> D-Ribulose 5-phosphate. 6-Phospho-D-gluconate + NADP+ <=> D-Ribulose 5-phosphate + CO2 + NADPH + H+ (R01528, EC 1.1.1.44). Catalysed by 6-phosphogluconate dehydrogenase: gndA (V2W31_08515), gndA (V2W31_14695). Alternatively: 6-Phospho-D-gluconate + NAD+ <=> D-Ribulose 5-phosphate + CO2 + NADH + H+ (R10221, EC 1.1.1.343). Catalysed by 6-phosphogluconate dehydrogenase: gndA.
(4) D-Ribulose 5-phosphate <=> D-Xylulose 5-phosphate. Reaction R01529 (rpe), as in step 4 of reaction sequence 32.
(5) From the product of step 3: D-Ribulose 5-phosphate <=> D-Ribose 5-phosphate. Reaction R01056 (rpiB), as in step 5 of reaction sequence 32.
(6) D-Ribose 5-phosphate + D-Xylulose 5-phosphate <=> Sedoheptulose 7-phosphate + D-Glyceraldehyde 3-phosphate. Reaction R01641 (tkt), as in step 3 of reaction sequence 32.
(7) Sedoheptulose 7-phosphate + D-Glyceraldehyde 3-phosphate <=> D-Erythrose 4-phosphate + D-Fructose 6-phosphate. Reaction R08575 (fsa), as in step 2 of reaction sequence 32.
(8) D-Erythrose 4-phosphate + D-Xylulose 5-phosphate <=> D-Fructose 6-phosphate + D-Glyceraldehyde 3-phosphate. Reaction R01067 (tkt), as in step 1 of reaction sequence 32.
(9) D-Fructose 6-phosphate <=> alpha-D-Glucose 6-phosphate. Reaction R13199 (V2W31_18850), as in step 2 of reaction sequence 8.
(10) alpha-D-Glucose 6-phosphate <=> beta-D-Glucose 6-phosphate (R02739, EC 5.3.1.9). Catalysed by glucose-6-phosphate isomerase: V2W31_18850.

[Reaction sequence 57]
(1) L-Glutamate <=> L-Glutamyl-tRNA(Glu). tRNA(Glu) + L-Glutamate + ATP <=> L-Glutamyl-tRNA(Glu) + Diphosphate + AMP (R05578, EC 6.1.1.24). Catalysed by nondiscriminating glutamyl-tRNA synthetase: gltX (V2W31_00620).
(2) L-Glutamyl-tRNA(Glu) <=> (S)-4-Amino-5-oxopentanoate. Reaction R04109 (hemA), as in step 1 of reaction sequence 17.
(3) (S)-4-Amino-5-oxopentanoate <=> 5-Aminolevulinate. Reaction R02272 (V2W31_06700, hemL), as in step 2 of reaction sequence 17.
(4) 5-Aminolevulinate <=> Porphobilinogen. Reaction R00036 (hemB), as in step 3 of reaction sequence 17.
(5) Porphobilinogen <=> Hydroxymethylbilane. Reaction R00084 (hemC), as in step 4 of reaction sequence 17.
(6) Hydroxymethylbilane <=> Uroporphyrinogen III. Reaction R03165 (V2W31_16525), as in step 5 of reaction sequence 17.
(7) Uroporphyrinogen III <=> Coproporphyrinogen III. Reaction R03197 (hemE), as in step 6 of reaction sequence 17.
(8) Coproporphyrinogen III <=> Protoporphyrinogen IX. Coproporphyrinogen III + 2 S-Adenosyl-L-methionine <=> Protoporphyrinogen IX + 2 CO2 + 2 L-Methionine + 2 5'-Deoxyadenosine (R06895, EC 1.3.98.3). Catalysed by oxygen-independent coproporphyrinogen III oxidase: V2W31_07475, hemW (V2W31_15595).
(9) Protoporphyrinogen IX <=> Protoporphyrin. Protoporphyrinogen IX + 3 Oxygen <=> Protoporphyrin + 3 Hydrogen peroxide (R03222, EC 1.3.3.4). Catalysed by protoporphyrinogen/coproporphyrinogen III oxidase: hemY, V2W31_11220.
(10) Protoporphyrin <=> Heme. Protoporphyrin + Fe2+ <=> Heme + 2 H+ (R00310, EC 4.98.1.1). Catalysed by protoporphyrin/coproporphyrin ferrochelatase: hemH.

[Reaction sequence 58 (genes listed for only part of it)]
(1) L-Aspartate <=> 4-Phospho-L-aspartate. Reaction R00480 (dapG, V2W31_16660, V2W31_19690), as in step 1 of reaction sequence 11.
(2) 4-Phospho-L-aspartate <=> L-Aspartate 4-semialdehyde. Reaction R02291 (asd), as in step 2 of reaction sequence 11.
(3) L-Aspartate 4-semialdehyde <=> (2S,4S)-4-Hydroxy-2,3,4,5-tetrahydrodipicolinate. Reaction R10147 (dapA), as in step 3 of reaction sequence 11.
(4) (2S,4S)-4-Hydroxy-2,3,4,5-tetrahydrodipicolinate <=> 2,3,4,5-Tetrahydrodipicolinate. Reaction R04198 (dapB), as in step 4 of reaction sequence 11. Alternatively: Reaction R04199 (dapB), as in step 4 of reaction sequence 11.
(5) 2,3,4,5-Tetrahydrodipicolinate <=> N-Succinyl-2-L-amino-6-oxoheptanedioate. Reaction R04365. No gene is listed for this step.
(6) N-Succinyl-2-L-amino-6-oxoheptanedioate <=> N-Succinyl-LL-2,6-diaminoheptanedioate. N-Succinyl-LL-2,6-diaminoheptanedioate + 2-Oxoglutarate <=> N-Succinyl-2-L-amino-6-oxoheptanedioate + L-Glutamate (R04475, EC 2.6.1.17). Catalysed by acetylornithine/N-succinyldiaminopimelate aminotransferase: V2W31_01855.
(7) N-Succinyl-LL-2,6-diaminoheptanedioate <=> LL-2,6-Diaminoheptanedioate. N-Succinyl-LL-2,6-diaminoheptanedioate + H2O <=> Succinate + LL-2,6-Diaminoheptanedioate (R02734, EC 3.5.1.18). Catalysed by succinyl-diaminopimelate desuccinylase: pepV (V2W31_18260).
(8) LL-2,6-Diaminoheptanedioate <=> meso-2,6-Diaminoheptanedioate. Reaction R02735 (dapF), as in step 8 of reaction sequence 11.
(9) meso-2,6-Diaminoheptanedioate <=> L-Lysine. Reaction R00451 (lysA), as in step 9 of reaction sequence 11.

[Reaction sequence 59 (genes listed for only part of it)]
(1) Cob(II)yrinate a,c diamide <=> Adenosyl cobyrinate a,c diamide. 2 ATP + 2 Cob(II)yrinate a,c diamide + [Reduced NADPH---hemoprotein reductase] <=> 2 Triphosphate + 2 Adenosyl cobyrinate a,c diamide + [Oxidized NADPH---hemoprotein reductase] (R12184, EC 2.5.1.17). Catalysed by cob(I)alamin adenosyltransferase: V2W31_06735, V2W31_12675.
(2) Adenosyl cobyrinate a,c diamide <=> Adenosyl cobyrinate hexaamide. Reaction R05225. No gene is listed for this step.
(3) Adenosyl cobyrinate hexaamide <=> Adenosyl cobinamide. ATP + Adenosyl cobyrinate hexaamide + (R)-1-Aminopropan-2-ol <=> ADP + Orthophosphate + Adenosyl cobinamide (R07302, EC 6.3.1.10). Catalysed by adenosylcobinamide-phosphate synthase: cbiB (V2W31_20190).
(4) Adenosyl cobinamide <=> Adenosyl cobinamide phosphate. Adenosyl cobinamide + ATP <=> Adenosyl cobinamide phosphate + ADP (R05221, EC 2.7.1.156). Catalysed by adenosylcobinamide kinase / adenosylcobinamide-phosphate guanylyltransferase: V2W31_12695. Alternatively: Adenosyl cobinamide + GTP <=> Adenosyl cobinamide phosphate + GDP (R06558, EC 2.7.1.156). Catalysed by adenosylcobinamide kinase / adenosylcobinamide-phosphate guanylyltransferase: V2W31_12695.
- Alternative to steps 3-4: Adenosyl cobyrinate hexaamide <=> Adenosyl cobinamide phosphate. Adenosyl cobyrinate hexaamide + D-1-Aminopropan-2-ol O-phosphate + ATP <=> Adenosyl cobinamide phosphate + ADP + Orthophosphate (R06529, EC 6.3.1.10). Catalysed by adenosylcobinamide-phosphate synthase: cbiB.
(5) Adenosyl cobinamide phosphate <=> Adenosine-GDP-cobinamide. Adenosyl cobinamide phosphate + GTP <=> Adenosine-GDP-cobinamide + Diphosphate (R05222, EC 2.7.7.62). Catalysed by adenosylcobinamide kinase / adenosylcobinamide-phosphate guanylyltransferase: V2W31_12695.
(6) New starting compound: Dimethylbenzimidazole <=> N1-(5-Phospho-alpha-D-ribosyl)-5,6-dimethylbenzimidazole. Reaction R04148. No gene is listed for this step.
(7) N1-(5-Phospho-alpha-D-ribosyl)-5,6-dimethylbenzimidazole <=> alpha-Ribazole. N1-(5-Phospho-alpha-D-ribosyl)-5,6-dimethylbenzimidazole + H2O <=> alpha-Ribazole + Orthophosphate (R04594, EC 3.1.3.73). Catalysed by alpha-ribazole phosphatase: V2W31_12685.
(8) Adenosine-GDP-cobinamide + alpha-Ribazole <=> Cobamide coenzyme. Cobamide coenzyme + GMP <=> Adenosine-GDP-cobinamide + alpha-Ribazole (R05223, EC 2.7.8.26). Catalysed by adenosylcobinamide-GDP ribazoletransferase: V2W31_12690.

[Reaction sequence 60 (genes listed for only part of it)]
(1) Malonyl-[acyl-carrier protein] <=> Malonyl-[acp] methyl ester. Reaction R09543. No gene is listed for this step.
(2) Malonyl-[acp] methyl ester <=> 3-Ketoglutaryl-[acp] methyl ester. Malonyl-[acp] methyl ester + Malonyl-[acyl-carrier protein] <=> 3-Ketoglutaryl-[acp] methyl ester + CO2 + Acyl-carrier protein (R10115, EC 2.3.1.179). Catalysed by 3-oxoacyl-[acyl-carrier-protein] synthase II: fabF, V2W31_20900.
(3) 3-Ketoglutaryl-[acp] methyl ester <=> 3-Hydroxyglutaryl-[acp] methyl ester. 3-Ketoglutaryl-[acp] methyl ester + NADPH + H+ <=> 3-Hydroxyglutaryl-[acp] methyl ester + NADP+ (R10116, EC 1.1.1.100). Catalysed by 3-oxoacyl-[acyl-carrier protein] reductase: V2W31_05470, fabG, V2W31_10255, V2W31_13405, V2W31_20490.
(4) 3-Hydroxyglutaryl-[acp] methyl ester <=> Enoylglutaryl-[acp] methyl ester. 3-Hydroxyglutaryl-[acp] methyl ester <=> Enoylglutaryl-[acp] methyl ester + H2O (R10117, EC 4.2.1.59). Catalysed by 3-hydroxyacyl-[acyl-carrier-protein] dehydratase: fabZ.
(5) Enoylglutaryl-[acp] methyl ester <=> Glutaryl-[acp] methyl ester. Enoylglutaryl-[acp] methyl ester + NADPH + H+ <=> Glutaryl-[acp] methyl ester + NADP+ (R10118, EC 1.3.1.10). Catalysed by enoyl-[acyl-carrier protein] reductase I: fabI.
(6) Glutaryl-[acp] methyl ester <=> 3-Ketopimeloyl-[acp] methyl ester. Glutaryl-[acp] methyl ester + Malonyl-[acyl-carrier protein] <=> 3-Ketopimeloyl-[acp] methyl ester + CO2 + Acyl-carrier protein (R10119, EC 2.3.1.179). Catalysed by 3-oxoacyl-[acyl-carrier-protein] synthase II: fabF, V2W31_20900.
(7) 3-Ketopimeloyl-[acp] methyl ester <=> 3-Hydroxypimeloyl-[acp] methyl ester. 3-Ketopimeloyl-[acp] methyl ester + NADPH + H+ <=> 3-Hydroxypimeloyl-[acp] methyl ester + NADP+ (R10120, EC 1.1.1.100). Catalysed by 3-oxoacyl-[acyl-carrier protein] reductase: V2W31_05470, fabG, V2W31_10255, V2W31_13405, V2W31_20490.
(8) 3-Hydroxypimeloyl-[acp] methyl ester <=> Enoylpimeloyl-[acp] methyl ester. 3-Hydroxypimeloyl-[acp] methyl ester <=> Enoylpimeloyl-[acp] methyl ester + H2O (R10121, EC 4.2.1.59). Catalysed by 3-hydroxyacyl-[acyl-carrier-protein] dehydratase: fabZ.
(9) Enoylpimeloyl-[acp] methyl ester <=> Pimeloyl-[acyl-carrier protein] methyl ester. Enoylpimeloyl-[acp] methyl ester + NADPH + H+ <=> Pimeloyl-[acyl-carrier protein] methyl ester + NADP+ (R10122, EC 1.3.1.10). Catalysed by enoyl-[acyl-carrier protein] reductase I: fabI.
(10) Pimeloyl-[acyl-carrier protein] methyl ester <=> Pimeloyl-[acyl-carrier protein]. Reaction R09725. No gene is listed for this step.

[Reaction sequence 61 (genes listed for only part of it)]
(1) Sulfur-carrier protein <=> Adenylyl-[sulfur-carrier protein]. Sulfur-carrier protein + ATP <=> Adenylyl-[sulfur-carrier protein] + Diphosphate (R07459, EC 2.7.7.73). Catalysed by sulfur carrier protein ThiS adenylyltransferase: V2W31_12335.
(2) Adenylyl-[sulfur-carrier protein] <=> Thiocarboxy-[sulfur-carrier protein]. [Enzyme]-S-sulfanylcysteine + Adenylyl-[sulfur-carrier protein] + Reduced acceptor <=> AMP + Thiocarboxy-[sulfur-carrier protein] + [Enzyme]-cysteine + Acceptor (R07461, EC 2.8.1.4). Catalysed by tRNA uracil 4-sulfurtransferase: thiI (V2W31_17990).
(3) New starting compound: Glycine <=> Iminoglycine. Glycine + Oxygen <=> Iminoglycine + Hydrogen peroxide (R07463, EC 1.4.3.19). Catalysed by glycine oxidase: thiO (V2W31_12350).
(4) 1-Deoxy-D-xylulose 5-phosphate + Iminoglycine + Thiocarboxy-[sulfur-carrier protein] <=> 2-[(2R,5Z)-2-Carboxy-4-methylthiazol-5(2H)-ylidene]ethyl phosphate. 1-Deoxy-D-xylulose 5-phosphate + Iminoglycine + Thiocarboxy-[sulfur-carrier protein] <=> 2-[(2R,5Z)-2-Carboxy-4-methylthiazol-5(2H)-ylidene]ethyl phosphate + Sulfur-carrier protein + 2 H2O (R10247, EC 2.8.1.10). Catalysed by thiazole synthase: V2W31_12340.
(5) 2-[(2R,5Z)-2-Carboxy-4-methylthiazol-5(2H)-ylidene]ethyl phosphate <=> 2-(2-Carboxy-4-methylthiazol-5-yl)ethyl phosphate (R09977, EC 5.3.99.10). Catalysed by thiazole tautomerase (transcriptional regulator TenI): V2W31_12355.
(6) New starting compound: Aminoimidazole ribotide <=> 4-Amino-2-methyl-5-(phosphooxymethyl)pyrimidine. Aminoimidazole ribotide + S-Adenosyl-L-methionine <=> 4-Amino-2-methyl-5-(phosphooxymethyl)pyrimidine + 5'-Deoxyadenosine + L-Methionine + Formate + CO (R03472, EC 4.1.99.17). Catalysed by phosphomethylpyrimidine synthase: thiC (V2W31_18420).
(7) 4-Amino-2-methyl-5-(phosphooxymethyl)pyrimidine <=> 4-Amino-5-hydroxymethyl-2-methylpyrimidine diphosphate. ATP + 4-Amino-2-methyl-5-(phosphooxymethyl)pyrimidine <=> ADP + 4-Amino-5-hydroxymethyl-2-methylpyrimidine diphosphate (R04509, EC 2.7.4.7). Catalysed by hydroxymethylpyrimidine/phosphomethylpyrimidine kinase: thiD (V2W31_12330).
(8) 4-Amino-5-hydroxymethyl-2-methylpyrimidine diphosphate + 2-(2-Carboxy-4-methylthiazol-5-yl)ethyl phosphate <=> Thiamin monophosphate. 4-Amino-5-hydroxymethyl-2-methylpyrimidine diphosphate + 2-(2-Carboxy-4-methylthiazol-5-yl)ethyl phosphate <=> Thiamin monophosphate + Diphosphate + CO2 (R10712, EC 2.5.1.3). Catalysed by thiamine-phosphate pyrophosphorylase: thiE (V2W31_12325).
(9) Thiamin monophosphate <=> Thiamin diphosphate. Reaction R00617. No gene is listed for this step.

[Reaction sequence 62 (genes listed for only part of it)]
(1) L-Leucine <=> 4-Methyl-2-oxopentanoate. L-Leucine + 2-Oxoglutarate <=> 4-Methyl-2-oxopentanoate + L-Glutamate (R01090, EC 2.6.1.42). Catalysed by branched-chain amino acid aminotransferase: ilvE.
(2) 4-Methyl-2-oxopentanoate + Enzyme N6-(lipoyl)lysine => [Dihydrolipoyllysine-residue (2-methylpropanoyl)transferase] S-(3-methylbutanoyl)dihydrolipoyllysine. 4-Methyl-2-oxopentanoate + Thiamin diphosphate <=> 3-Methyl-1-hydroxybutyl-ThPP + CO2 (R07601, EC 1.2.4.4). Catalysed by 2-oxoisovalerate dehydrogenase E1 component subunit alpha: V2W31_14790; 2-oxoisovalerate dehydrogenase E1 component subunit beta: V2W31_02370, V2W31_14785. Then: 3-Methyl-1-hydroxybutyl-ThPP + Enzyme N6-(lipoyl)lysine <=> [Dihydrolipoyllysine-residue (2-methylpropanoyl)transferase] S-(3-methylbutanoyl)dihydrolipoyllysine + Thiamin diphosphate (R07602, EC 1.2.4.4). Catalysed by 2-oxoisovalerate dehydrogenase E1 component subunit alpha: V2W31_14790; 2-oxoisovalerate dehydrogenase E1 component subunit beta: V2W31_02370, V2W31_14785.
(3) [Dihydrolipoyllysine-residue (2-methylpropanoyl)transferase] S-(3-methylbutanoyl)dihydrolipoyllysine <=> 3-Methylbutanoyl-CoA + Enzyme N6-(dihydrolipoyl)lysine. 3-Methylbutanoyl-CoA + Enzyme N6-(dihydrolipoyl)lysine <=> CoA + [Dihydrolipoyllysine-residue (2-methylpropanoyl)transferase] S-(3-methylbutanoyl)dihydrolipoyllysine (R04097, EC 2.3.1.168). Catalysed by 2-oxoisovalerate dehydrogenase E2 component (dihydrolipoyl transacylase): V2W31_14780.
(4) Enzyme N6-(dihydrolipoyl)lysine <=> Enzyme N6-(lipoyl)lysine. Reaction R07618 (lpdA), as in step 6 of reaction sequence 3.
(5) From the product of step 3: 3-Methylbutanoyl-CoA <=> 3-Methylcrotonyl-CoA. 3-Methylbutanoyl-CoA + FAD <=> 3-Methylcrotonyl-CoA + FADH2 (R04095, EC 1.3.8.7). Catalysed by acyl-CoA dehydrogenase: V2W31_12270, V2W31_12310.
(6) 3-Methylcrotonyl-CoA <=> 3-Methylglutaconyl-CoA. Reaction R04138. No gene is listed for this step.
(7) 3-Methylglutaconyl-CoA <=> (S)-3-Hydroxy-3-methylglutaryl-CoA. Reaction R02085. No gene is listed for this step.
(8) (S)-3-Hydroxy-3-methylglutaryl-CoA <=> Acetoacetate. (S)-3-Hydroxy-3-methylglutaryl-CoA <=> Acetyl-CoA + Acetoacetate (R01360, EC 4.1.3.4). Catalysed by hydroxymethylglutaryl-CoA lyase: V2W31_14570.

[Reaction sequence 63 (genes listed for only part of it)]
(1) Phenylacetic acid <=> Phenylacetyl-CoA. ATP + Phenylacetic acid + CoA <=> AMP + Diphosphate + Phenylacetyl-CoA (R02539, EC 6.2.1.30). Catalysed by phenylacetate-CoA ligase: V2W31_02270.
(2) Phenylacetyl-CoA <=> 2-(1,2-Epoxy-1,2-dihydrophenyl)acetyl-CoA. Phenylacetyl-CoA + Oxygen + NADPH + H+ <=> 2-(1,2-Epoxy-1,2-dihydrophenyl)acetyl-CoA + H2O + NADP+ (R09838, EC 1.14.13.149). Catalysed by ring-1,2-phenylacetyl-CoA epoxidase subunit PaaA: paaA (V2W31_02275); ring-1,2-phenylacetyl-CoA epoxidase subunit PaaB: paaB (V2W31_02280); ring-1,2-phenylacetyl-CoA epoxidase subunit PaaC: paaC (V2W31_02285); ring-1,2-phenylacetyl-CoA epoxidase subunit PaaD: paaD (V2W31_02290).
(3) 2-(1,2-Epoxy-1,2-dihydrophenyl)acetyl-CoA <=> 2-Oxepin-2(3H)-ylideneacetyl-CoA (R09837, EC 5.3.3.18). Catalysed by 2-(1,2-epoxy-1,2-dihydrophenyl)acetyl-CoA isomerase: V2W31_02305, V2W31_12280.
(4) 2-Oxepin-2(3H)-ylideneacetyl-CoA <=> 3-Oxo-5,6-dehydrosuberyl-CoA semialdehyde. Reaction R09836. No gene is listed for this step.
(5) 3-Oxo-5,6-dehydrosuberyl-CoA semialdehyde <=> 3-Oxo-5,6-dehydrosuberyl-CoA. Reaction R09820. No gene is listed for this step.
(6) 3-Oxo-5,6-dehydrosuberyl-CoA <=> 5-Carboxy-2-pentenoyl-CoA. 3-Oxo-5,6-dehydrosuberyl-CoA + CoA <=> 5-Carboxy-2-pentenoyl-CoA + Acetyl-CoA (R09839, EC 2.3.1.223). Catalysed by 2-(1,2-epoxy-1,2-dihydrophenyl)acetyl-CoA isomerase: V2W31_02305, V2W31_12280.
(7) 5-Carboxy-2-pentenoyl-CoA <=> (3S)-3-Hydroxyadipyl-CoA. 5-Carboxy-2-pentenoyl-CoA + H2O <=> (3S)-3-Hydroxyadipyl-CoA (R06942, EC 4.2.1.17). Catalysed by enoyl-CoA hydratase: V2W31_02300.
(8) (3S)-3-Hydroxyadipyl-CoA <=> 3-Oxoadipyl-CoA. (3S)-3-Hydroxyadipyl-CoA + NAD+ <=> 3-Oxoadipyl-CoA + NADH + H+ (R06941, EC 1.1.1.157). Catalysed by 3-hydroxybutyryl-CoA dehydrogenase: V2W31_02315, V2W31_22245.
(9) 3-Oxoadipyl-CoA <=> Succinyl-CoA. Succinyl-CoA + Acetyl-CoA <=> CoA + 3-Oxoadipyl-CoA (R00829, EC 2.3.1.16). Catalysed by acetyl-CoA acyltransferase: V2W31_08500, V2W31_19335.

[Reaction sequence 64 (genes listed for only part of it)]
(1) L-Tryptophan <=> L-Formylkynurenine. L-Tryptophan + Oxygen <=> L-Formylkynurenine (R00678, EC 1.13.11.11). Catalysed by tryptophan 2,3-dioxygenase: kynA (V2W31_08560).
(2) L-Formylkynurenine <=> L-Kynurenine. L-Formylkynurenine + H2O <=> Formate + L-Kynurenine (R01959, EC 3.5.1.9). Catalysed by arylformamidase: kynB (V2W31_02525), V2W31_14675.
(3) L-Kynurenine <=> 3-Hydroxy-L-kynurenine. Reaction R01960. No gene is listed for this step.
(4) 3-Hydroxy-L-kynurenine <=> 3-Hydroxyanthranilate. 3-Hydroxy-L-kynurenine + H2O <=> 3-Hydroxyanthranilate + L-Alanine (R02668, EC 3.7.1.3). Catalysed by kynureninase: kynU (V2W31_02530).
(5) 3-Hydroxyanthranilate <=> 2-Amino-3-carboxymuconate semialdehyde. 3-Hydroxyanthranilate + Oxygen <=> 2-Amino-3-carboxymuconate semialdehyde (R02665, EC 1.13.11.6). Catalysed by 3-hydroxyanthranilate 3,4-dioxygenase: V2W31_07715.
(6) 2-Amino-3-carboxymuconate semialdehyde <=> Quinolinate. Quinolinate + H2O <=> 2-Amino-3-carboxymuconate semialdehyde (R04293). Non-enzymatic.
(7) Quinolinate <=> Nicotinate D-ribonucleotide. Reaction R03348 (nadC), as in step 3 of reaction sequence 22.
(8) Nicotinate D-ribonucleotide <=> Deamino-NAD+. Reaction R03005 (V2W31_15670), as in step 4 of reaction sequence 22.
(9) Deamino-NAD+ <=> NAD+. Reaction R00189 (nadE), as in step 5 of reaction sequence 22.

[Reaction sequence 65 (genes listed for only part of it)]
(1) Oxaloacetate + Propanoyl-CoA <=> 2-Methylcitrate. 2-Methylcitrate + CoA <=> Propanoyl-CoA + Oxaloacetate + H2O (R00931, EC 2.3.3.5). Catalysed by 2-methylcitrate synthase: citZ.
(2) 2-Methylcitrate <=> 2-Methyl-trans-aconitate. Reaction R11263. No gene is listed for this step.
(3) 2-Methyl-trans-aconitate <=> (Z)-But-2-ene-1,2,3-tricarboxylate. Reaction R11264. No gene is listed for this step.
(4) (Z)-But-2-ene-1,2,3-tricarboxylate <=> (2S,3R)-3-Hydroxybutane-1,2,3-tricarboxylate. (2S,3R)-3-Hydroxybutane-1,2,3-tricarboxylate <=> (Z)-But-2-ene-1,2,3-tricarboxylate + H2O (R04425, EC 4.2.1.99). Catalysed by aconitate hydratase A / 2-methylisocitrate dehydratase: acnA.
(5) (2S,3R)-3-Hydroxybutane-1,2,3-tricarboxylate <=> Succinate. (2S,3R)-3-Hydroxybutane-1,2,3-tricarboxylate <=> Pyruvate + Succinate (R00409, EC 4.1.3.30). Catalysed by isocitrate/methylisocitrate lyase: aceA.
(6) Succinate <=> Fumarate. Reaction R02164 (sdhA, sdhB, V2W31_16650), as in step 8 of reaction sequence 3.
(7) Fumarate <=> (S)-Malate. Reaction R01082 (V2W31_03210, fumC), as in step 9 of reaction sequence 3.
(8) (S)-Malate <=> Oxaloacetate. Reaction R00342 (mdh), as in step 10 of reaction sequence 3. Alternatively: Reaction R00361 (V2W31_22810), as in step 10 of reaction sequence 3.

[Reaction sequence 66]
(1) L-Glutamine <=> Carbamoyl phosphate. 2 ATP + L-Glutamine + HCO3- + H2O <=> 2 ADP + Orthophosphate + L-Glutamate + Carbamoyl phosphate (R00575, EC 6.3.5.5). Catalysed by carbamoyl-phosphate synthase large subunit: V2W31_01865, carB (V2W31_09600); carbamoyl-phosphate synthase small subunit: V2W31_01860, V2W31_09595.
(2) Carbamoyl phosphate <=> N-Carbamoyl-L-aspartate. Carbamoyl phosphate + L-Aspartate <=> Orthophosphate + N-Carbamoyl-L-aspartate (R01397, EC 2.1.3.2). Catalysed by aspartate carbamoyltransferase catalytic subunit: V2W31_09585.
(3) N-Carbamoyl-L-aspartate <=> (S)-Dihydroorotate. (S)-Dihydroorotate + H2O <=> N-Carbamoyl-L-aspartate (R01993, EC 3.5.2.3). Catalysed by dihydroorotase: V2W31_09590.
(4) (S)-Dihydroorotate <=> Orotate. (S)-Dihydroorotate + NAD+ <=> Orotate + H+ + NADH (R01869, EC 1.3.1.14). Catalysed by dihydroorotate dehydrogenase electron transfer subunit: V2W31_09605; dihydroorotate dehydrogenase (NAD+) catalytic subunit: V2W31_09610.
(5) Orotate + 5-Phospho-alpha-D-ribose 1-diphosphate <=> Orotidine 5'-phosphate. Orotidine 5'-phosphate + Diphosphate <=> Orotate + 5-Phospho-alpha-D-ribose 1-diphosphate (R01870, EC 2.4.2.10). Catalysed by orotate phosphoribosyltransferase: pyrE (V2W31_09620).
(6) Orotidine 5'-phosphate <=> UMP. Orotidine 5'-phosphate <=> UMP + CO2 (R00965, EC 4.1.1.23). Catalysed by orotidine-5'-phosphate decarboxylase: pyrF (V2W31_09615).

[Reaction sequence 67 (genes listed for only part of it)]
(1) L-Tryptophan <=> L-Formylkynurenine. Reaction R00678 (kynA), as in step 1 of reaction sequence 64.
(2) L-Formylkynurenine <=> L-Kynurenine. Reaction R01959 (kynB, V2W31_14675), as in step 2 of reaction sequence 64.
(3) L-Kynurenine <=> 3-Hydroxy-L-kynurenine. Reaction R01960. No gene is listed for this step.
(4) 3-Hydroxy-L-kynurenine <=> 3-Hydroxyanthranilate. Reaction R02668 (kynU), as in step 4 of reaction sequence 64.
(5) 3-Hydroxyanthranilate <=> 2-Amino-3-carboxymuconate semialdehyde. Reaction R02665 (V2W31_07715), as in step 5 of reaction sequence 64.
(6) 2-Amino-3-carboxymuconate semialdehyde <=> 2-Aminomuconate semialdehyde. 2-Amino-3-carboxymuconate semialdehyde <=> 2-Aminomuconate semialdehyde + CO2 (R04323, EC 4.1.1.45). Catalysed by aminocarboxymuconate-semialdehyde decarboxylase: V2W31_07720.
(7) 2-Aminomuconate semialdehyde <=> 2-Aminomuconate. 2-Aminomuconate semialdehyde + NAD+ + H2O <=> 2-Aminomuconate + H+ + NADH (R03889, EC 1.2.1.32). Catalysed by aminomuconate-semialdehyde/2-hydroxymuconate-6-semialdehyde dehydrogenase: V2W31_07730.

[Reaction sequence 68 (genes listed for only part of it)]
(1) UDP <=> dUDP. Reaction R02018 (V2W31_08530, V2W31_14980, V2W31_08535), as in step 7 of reaction sequence 18.
(2) dUDP <=> dUTP. Reaction R02331 (ndk), as in step 8 of reaction sequence 18.
(3) dUTP <=> dUMP. Reaction R02100. No gene is listed for this step.
(4) dUMP <=> dTMP. dUMP + 5,10-Methylenetetrahydrofolate <=> Dihydrofolate + dTMP (R02101, EC 2.1.1.45). Catalysed by thymidylate synthase: V2W31_13655.

Name of this pathway: Metabolic pathways - Rossellomorea sp. y25
KEGG pathway ross01100
